One subsystem of 887712.6 (emmamglass/PATHGENN), a genome-scale metabolic model of Chlamydia trachomatis L2c: 8 reactions and 10 genes.
The model file names no subsystems; reactions are grouped by the subsystem or pathway that their identifiers have in BiGG, VMH, KEGG or MetaCyc, so a group may be only a fragment of its pathway.
The model names genes by KEGG entries, such as ctrp:L11322_00172. These are probably homologs, not this organism's own genes.

- L-Serine + Indoleglycerol phosphate <-> H2O + L-Tryptophan + Glyceraldehyde3-phosphate in the cytosol. Tryptophan Synthase (EC 4.2.1.20), encoded by ctrp:L11322_00172 or ctr:CT_170.
- Creatine + H2O -> Urea + Sarcosine in the cytosol. Creatine amidinohydrolase (EC 3.5.3.3), encoded by mamo:A6B35_32655 or rsq:Rsph17025_2498.
- Dihydrolipolprotein + NAD <-> Lipoylprotein + NADH + H+ in the cytosol. dihydrolipoylprotein:NAD+ oxidoreductase (EC 1.8.1.4), encoded by ctrp:L11322_00585.
- L-Serine + CDP-diacylglycerol <-> CMP + H+ + ps_BS in the cytosol. Cdp-Diacylglycerol:L-Serine 3-Phosphatidyltransferase (EC 2.7.8.8), encoded by cta:CTA_0900.
- L-Aspartate + ATP <-> ADP + 4-Phospho-L-aspartate in the cytosol. Aspartate Kinase (EC 2.7.2.4), encoded by ctrp:L11322_00376.
- 4-Phospho-L-aspartate + NADPH + H+ <-> L-Aspartate4-semialdehyde + NADP + Phosphate in the cytosol. Aspartate-Semialdehyde Dehydrogenase (EC 1.2.1.11), encoded by kci:CKCE_0405 or cto:CTL2C_201.
- L-Serine + Tetrahydrofolate <-> H2O + Glycine + 5-10-Methylenetetrahydrofolate in the cytosol. 5,10-Methylenetetrahydrofolate:glycine hydroxymethyltransferase (EC 2.1.2.1), encoded by ctrp:L11322_00451.
- L-Serine -> NH3 + Pyruvate in the cytosol. L-serine ammonia-lyase (EC 4.2.1.13, 4.3.1.17, 4.3.1.19), no gene assigned.

Subsystem: Glycine, serine and threonine metabolism